Cardiolipin Biosynthesis CL(14:0/14:0/22:5(4Z,7Z,10Z,13Z,16Z)/18:2(9Z,12Z)) (SMP0273488)

Organism: Mus musculus
Category: Metabolite Pathway / Metabolic

Summary
Cardiolipin (CL) is an important component of the inner mitochondrial membrane where it constitutes about 20% of the total lipid composition. It is essential for the optimal function of numerous enzymes that are involved in mitochondrial energy metabolism (Wikipedia). Cardiolipin biosynthesis occurs mainly in the mitochondria, but there also exists an alternative synthesis route for CDP-diacylglycerol that takes place in the endoplasmic reticulum. This second route may supplement this pathway. All membrane-localized enzymes are coloured dark green in the image. First, dihydroxyacetone phosphate (or glycerone phosphate) from glycolysis is used by the cytosolic enzyme glycerol-3-phosphate dehydrogenase [NAD(+)] to synthesize sn-glycerol 3-phosphate. Second, the mitochondrial outer membrane enzyme glycerol-3-phosphate acyltransferase esterifies an acyl-group to the sn-1 position of sn-glycerol 3-phosphate to form 1-acyl-sn-glycerol 3-phosphate (lysophosphatidic acid or LPA). Third, the enzyme 1-acyl-sn-glycerol-3-phosphate acyltransferase converts LPA into phosphatidic acid (PA or 1,2-diacyl-sn-glycerol 3-phosphate) by esterifying an acyl-group to the sn-2 position of the glycerol backbone. PA is then transferred to the inner mitochondrial membrane to continue cardiolipin synthesis. Fourth, magnesium-dependent phosphatidate cytidylyltransferase catalyzes the conversion of PA into CDP-diacylglycerol. Fifth, CDP-diacylglycerol--glycerol-3-phosphate 3-phosphatidyltransferase synthesizes phosphatidylglycerophosphate (PGP). Sixth, phosphatidylglycerophosphatase and protein-tyrosine phosphatase dephosphorylates PGP to form phosphatidylglycerol (PG). Last, cardiolipin synthase catalyzes the synthesis of cardiolipin by transferring a phosphatidyl group from a second CDP-diacylglycerol to PG. It requires a divalent metal cation cofactor.

References
PMID 3027100, PMID 3755721, PMID 3015943, PMID 1721057, PMID 16682971, PMID 16141072